Plant polysaccharide degradation in Salmonella enterica subsp enterica serovar Newport str CVM N1543
Subsystem of AGORA2 Salmonella enterica subsp enterica serovar Newport str CVM N1543, a genome-scale metabolic model of Salmonella enterica subsp enterica serovar Newport str CVM N1543, version 2.01. It holds 6 reactions and 4 genes.

1. UDP-apiose:apigenin 7-O-beta-D-glucoside 2-O-beta-D-apiofuranosyltransferase
   Apigenin 7-O-beta-D-glucoside + UDP-apiose <-> Apigenin 7-O-[beta-D-apiosyl-(1->2)-beta-D-glucoside] + H+ + UDP  (cytosol)
   Genes: SEEN543_RS15355

2. arabinotriose arabinosidase, periplasmatic
   Arabinotriose + 2 H2O -> 3 L-arabinose  (periplasm)

3. ATP:L-arabinose 1-phosphotransferase
   L-arabinose + ATP <-> ADP + beta-L-Arabinose 1-phosphate  (cytosol)
   Genes: WP_000143957.1 or SEEN543_RS03830

4. a-galactosidase (melibiose), EC 3.2.1.22
   H2O + Melibiose -> D-Galactose + D-glucose  (cytosol)
   Genes: SEEN543_RS11620

5. a-galactosidase (stachyose), EC 3.2.1.22
   H2O + Stachyose <-> D-Galactose + Raffinose  (cytosol)
   Genes: SEEN543_RS11620

6. Raffinose galactohydrolase, EC 3.2.1.22
   H2O + Raffinose -> D-Galactose + Sucrose  (cytosol)
   Genes: SEEN543_RS11620